Results_151006_Anaerobic_0.25_iMM904_NADcorrected_1127_FTHFLm_Rintala_Anaerobic (tlawrence3/Tasmanian-Devil): Sterol Biosynthesis
Organism: Saccharomyces cerevisiae S288C
7 reactions and 5 genes.
The model file names no subsystems; reactions are grouped by the subsystem or pathway that their identifiers have in BiGG, VMH, KEGG or MetaCyc, so a group may be only a fragment of its pathway.

- Coenzyme_A + R Mevalonate + 2 NADP+ <-> 2 H + Hydroxymethylglutaryl_CoA + 2 Nicotinamide adenine dinucleotide phosphate reduced in the cytosol. Hydroxymethylglutaryl CoA reductase (EC 1.1.1.34), encoded by HMG2 [YLR450W] or HMG1 [YML075C].
- ATP + R Mevalonate -> R 5 Phosphomevalonate + ADP + H in the cytosol. Mevalonate kinase  atp (EC 2.7.1.36), encoded by ERG12 [YMR208W].
- R 5 Phosphomevalonate + ATP -> R 5 Diphosphomevalonate + ADP in the cytosol. Phosphomevalonate kinase (EC 2.7.4.2), encoded by ERG8 [YMR220W].
- R 5 Diphosphomevalonate + ATP -> ADP + CO2 + Isopentenyl_diphosphate + Phosphate in the cytosol. Diphosphomevalonate decarboxylase (EC 4.1.1.33), encoded by MVD1 [YNR043W].
- CTP + R Mevalonate -> R 5 Phosphomevalonate + CDP + H in the cytosol. Mevalonate kinase  ctp (EC 2.7.1.36), encoded by ERG12 [YMR208W].
- GTP + R Mevalonate -> R 5 Phosphomevalonate + GDP + H in the cytosol. Mevalonate kinase  gtp (EC 2.7.1.36), encoded by ERG12 [YMR208W].
- R Mevalonate + UTP -> R 5 Phosphomevalonate + H + UDP in the cytosol. Mevalonate kinase  utp (EC 2.7.1.36), encoded by ERG12 [YMR208W].

Genes: MVD1, HMG2, HMG1, ERG12, ERG8